AGORA2 Helicobacter pylori Hp M4: Fatty acid synthesis
Organism: Helicobacter pylori Hp M4
99 reactions and 6 genes.
Reactions are grouped by the subsystem they have in other AGORA2 strains.

- 2-methylpropionyl-ACP,isobutyryl-ACP + H+ + Malonyl-[acyl-carrier protein] → 4-methyl-3-oxo-pentanoyl-ACP + acyl carrier protein + CO2 in the cytoplasm. 2-methylpropionyl-ACPmalonyl-[acyl-carrier-protein] C-acyltransferase (decarboxylating) (EC 2.3.1.41), encoded by DV52_RS03535 and DV52_RS01885. MetaNetX MNXR47568.
- 4-methyl-3-oxo-pentanoyl-ACP + H+ + NADPH ⇌ 4-methyl-3-hydroxy-pentanoyl-ACP + NADP+ in the cytoplasm. 4-methyl-3-oxo-pentanoyl-ACPNADP+ oxidoreductase (EC 1.1.1.100), encoded by DV52_RS03015 or DV52_RS03545. MetaNetX MNXR27684.
- 3-methylbutanoyl-ACP,isovaleryl-ACP + H+ + Malonyl-[acyl-carrier protein] → 5-methyl-3-oxo-hexanoyl-ACP + acyl carrier protein + CO2 in the cytoplasm. 3-methylbutanoyl-ACPmalonyl-[acyl-carrier-protein] C-acyltransferase (decarboxylating) (EC 2.3.1.41), encoded by DV52_RS01885 and DV52_RS03535. MetaNetX MNXR47561.
- 5-methyl-3-oxo-hexanoyl-ACP + H+ + NADPH ⇌ 5-methyl-3-hydroxy-hexanoyl-ACP + NADP+ in the cytoplasm. 5-methyl-3-oxo-hexanoyl-ACPNADP+ oxidoreductase (EC 1.1.1.100), encoded by DV52_RS03545 or DV52_RS03015. MetaNetX MNXR27659.
- 5-methyl-3-hydroxy-hexanoyl-ACP → 5-methyl-trans-hex-2-enoyl-ACP + H2O in the cytoplasm. 5-methyl-3-hydroxy-hexanoyl-ACP hydro-lyase (EC 4.2.1.59), no gene assigned. MetaNetX MNXR27660.
- 5-methyl-trans-hex-2-enoyl-ACP + H+ + NADH → 5-methyl-hexanoyl-ACP + NAD+ in the cytoplasm. 5-methyl-trans-hex-2-enoyl-ACPNAD+ oxidoreductase (A-specific) (EC 1.3.1.9), encoded by DV52_RS01850. MetaNetX MNXR27713.
- 5-methyl-hexanoyl-ACP + H+ + Malonyl-[acyl-carrier protein] → 7-methyl-3-oxo-octanoyl-ACP + acyl carrier protein + CO2 in the cytoplasm. 5-methyl-hexanoyl-ACPmalonyl-[acyl-carrier-protein] C-acyltransferase (decarboxylating) (EC 2.3.1.41), encoded by DV52_RS03535 and DV52_RS01885. MetaNetX MNXR47562.
- 7-methyl-3-oxo-octanoyl-ACP + H+ + NADPH ⇌ 7-methyl-3-hydroxy-octanoyl-ACP + NADP+ in the cytoplasm. 7-methyl-3-oxo-octanoyl-ACPNADP+ oxidoreductase (EC 1.1.1.100), encoded by DV52_RS03545 or DV52_RS03015. MetaNetX MNXR27663.
- 7-methyl-3-hydroxy-octanoyl-ACP → 7-methyl-trans-oct-2-enoyl-ACP + H2O in the cytoplasm. 7-methyl-3-hydroxy-octanoyl-ACP hydro-lyase (EC 4.2.1.59), no gene assigned. MetaNetX MNXR27664.
- 7-methyl-trans-oct-2-enoyl-ACP + H+ + NADH → 7-methyl-octanoyl-ACP + NAD+ in the cytoplasm. 7-methyl-trans-oct-2-enoyl-ACPNAD+ oxidoreductase (A-specific) (EC 1.3.1.9), encoded by DV52_RS01850. MetaNetX MNXR27714.
- 7-methyl-octanoyl-ACP + H+ + Malonyl-[acyl-carrier protein] → 9-methyl-3-oxo-decanoyl-ACP + acyl carrier protein + CO2 in the cytoplasm. 7-methyl-octanoyl-ACPmalonyl-[acyl-carrier-protein] C-acyltransferase (decarboxylating) (EC 2.3.1.41), encoded by DV52_RS01885 and DV52_RS03535. MetaNetX MNXR47563.
- 9-methyl-3-oxo-decanoyl-ACP + H+ + NADPH ⇌ 9-methyl-3-hydroxy-decanoyl-ACP + NADP+ in the cytoplasm. 9-methyl-3-oxo-decanoyl-ACPNADP+ oxidoreductase (EC 1.1.1.100), encoded by DV52_RS03015 or DV52_RS03545. MetaNetX MNXR27667.
- 9-methyl-3-hydroxy-decanoyl-ACP → 9-methyl-trans-dec-2-enoyl-ACP + H2O in the cytoplasm. 9-methyl-3-hydroxy-decanoyl-ACP hydro-lyase (EC 4.2.1.59), no gene assigned. MetaNetX MNXR27668.
- 9-methyl-trans-dec-2-enoyl-ACP + H+ + NADH → 9-methyl-decanoyl-ACP + NAD+ in the cytoplasm. 9-methyl-trans-dec-2-enoyl-ACPNAD+ oxidoreductase (A-specific) (EC 1.3.1.9), encoded by DV52_RS01850. MetaNetX MNXR27715.
- 9-methyl-decanoyl-ACP + H+ + Malonyl-[acyl-carrier protein] → 11-methyl-3-oxo-dodecanoyl-ACP + acyl carrier protein + CO2 in the cytoplasm. 9-methyl-decanoyl-ACPmalonyl-[acyl-carrier-protein] C-acyltransferase (decarboxylating) (EC 2.3.1.41), encoded by DV52_RS03535 and DV52_RS01885. MetaNetX MNXR47564.
- 11-methyl-3-oxo-dodecanoyl-ACP + H+ + NADPH ⇌ 11-methyl-3-hydroxy-dodecanoyl-ACP + NADP+ in the cytoplasm. 11-methyl-3-oxo-dodecanoyl-ACPNADP+ oxidoreductase (EC 1.1.1.100), encoded by DV52_RS03545 or DV52_RS03015. MetaNetX MNXR27671.
- 11-methyl-3-hydroxy-dodecanoyl-ACP → 11-methyl-trans-dodec-2-enoyl-ACP + H2O in the cytoplasm. 11-methyl-3-hydroxy-dodecanoyl-ACP hydro-lyase (EC 4.2.1.59), no gene assigned. MetaNetX MNXR27672.
- 11-methyl-trans-dodec-2-enoyl-ACP + H+ + NADH → 11-methyl-dodecanoyl-ACP + NAD+ in the cytoplasm. 11-methyl-trans-dodec-2-enoyl-ACPNAD+ oxidoreductase (A-specific) (EC 1.3.1.9), encoded by DV52_RS01850. MetaNetX MNXR27716.
- 11-methyl-dodecanoyl-ACP + H+ + Malonyl-[acyl-carrier protein] → 13-methyl-3-oxo-tetra-decanoyl-ACP + acyl carrier protein + CO2 in the cytoplasm. 11-methyl-dodecanoyl-ACPmalonyl-[acyl-carrier-protein] C-acyltransferase (decarboxylating) (EC 2.3.1.41), encoded by DV52_RS03535 and DV52_RS01885. MetaNetX MNXR47565.
- 13-methyl-3-oxo-tetra-decanoyl-ACP + H+ + NADPH ⇌ 13-methyl-3-hydroxy-tetra-decanoyl-ACP + NADP+ in the cytoplasm. 13-methyl-3-oxo-tetra-decanoyl-ACPNADP+ oxidoreductase (EC 1.1.1.100), encoded by DV52_RS03015 or DV52_RS03545. MetaNetX MNXR27675.
- 13-methyl-3-hydroxy-tetra-decanoyl-ACP → 13-methyl-trans-tetra-dec-2-enoyl-ACP + H2O in the cytoplasm. 13-methyl-3-hydroxy-tetra-decanoyl-ACP hydro-lyase (EC 4.2.1.59), no gene assigned. MetaNetX MNXR27676.
- 13-methyl-trans-tetra-dec-2-enoyl-ACP + H+ + NADH → 13-methyl-tetra-decanoyl-ACP + NAD+ in the cytoplasm. 13-methyl-trans-tetra-dec-2-enoyl-ACPNAD+ oxidoreductase (A-specific) (EC 1.3.1.9), encoded by DV52_RS01850. MetaNetX MNXR27717.
- 13-methyl-tetra-decanoyl-ACP + H+ + Malonyl-[acyl-carrier protein] → 15-methyl-3-oxo-hexa-decanoyl-ACP + acyl carrier protein + CO2 in the cytoplasm. 13-methyl-tetra-decanoyl-ACPmalonyl-[acyl-carrier-protein] C-acyltransferase (decarboxylating) (EC 2.3.1.41), encoded by DV52_RS03535 and DV52_RS01885. MetaNetX MNXR47566.
- 15-methyl-3-oxo-hexa-decanoyl-ACP + H+ + NADPH ⇌ 15-methyl-3-hydroxy-hexa-decanoyl-ACP + NADP+ in the cytoplasm. 15-methyl-3-oxo-hexa-decanoyl-ACPNADP+ oxidoreductase (EC 1.1.1.100), encoded by DV52_RS03545 or DV52_RS03015. MetaNetX MNXR27679.
- 15-methyl-3-hydroxy-hexa-decanoyl-ACP → 15-methyl-trans-hexa-dec-2-enoyl-ACP + H2O in the cytoplasm. 15-methyl-3-hydroxy-hexa-decanoyl-ACP hydro-lyase (EC 4.2.1.59), no gene assigned. MetaNetX MNXR27680.
- 15-methyl-trans-hexa-dec-2-enoyl-ACP + H+ + NADH → 15-methyl-hexa-decanoyl-ACP + NAD+ in the cytoplasm. 15-methyl-trans-hexa-dec-2-enoyl-ACPNAD+ oxidoreductase (A-specific) (EC 1.3.1.9), encoded by DV52_RS01850. MetaNetX MNXR27718.
- 2-methylbutanoyl-ACP,2-methylbutyryl-ACP + H+ + Malonyl-[acyl-carrier protein] → 4-methyl-3-oxo-hexanoyl-ACP + acyl carrier protein + CO2 in the cytoplasm. 4-methyl-3-oxo-hexanoyl-ACPmalonyl-[acyl-carrier-protein] C-acyltransferase (decarboxylating) (EC 2.3.1.41), encoded by DV52_RS03535 and DV52_RS01885. MetaNetX MNXR47554.
- 4-methyl-3-oxo-hexanoyl-ACP + H+ + NADPH ⇌ 4-methyl-3-hydroxy-hexanoyl-ACP + NADP+ in the cytoplasm. 4-methyl-3-oxo-hexanoyl-ACPNADP+ oxidoreductase (EC 1.1.1.100), encoded by DV52_RS03015 or DV52_RS03545. MetaNetX MNXR27634.
- 4-methyl-3-hydroxy-hexanoyl-ACP → 4-methyl-trans-hex-2-enoyl-ACP + H2O in the cytoplasm. 4-methyl-3-hydroxy-hexanoyl-ACP hydro-lyase (EC 4.2.1.59), no gene assigned. MetaNetX MNXR27635.
- 4-methyl-trans-hex-2-enoyl-ACP + H+ + NADH → 4-methyl-hexanoyl-ACP + NAD+ in the cytoplasm. 4-methyl-trans-hex-2-enoyl-ACPNAD+ oxidoreductase (A-specific) (EC 1.3.1.9), encoded by DV52_RS01850. MetaNetX MNXR27707.
- 4-methyl-hexanoyl-ACP + H+ + Malonyl-[acyl-carrier protein] → 6-methyl-3-oxo-octanoyl-ACP + acyl carrier protein + CO2 in the cytoplasm. 4-methyl-hexanoyl-ACPmalonyl-[acyl-carrier-protein] C-acyltransferase (decarboxylating) (EC 2.3.1.41), encoded by DV52_RS03535 and DV52_RS01885. MetaNetX MNXR47555.
- 6-methyl-3-oxo-octanoyl-ACP + H+ + NADPH ⇌ 6-methyl-3-hydroxy-octanoyl-ACP + NADP+ in the cytoplasm. 6-methyl-3-oxo-octanoyl-ACPNADP+ oxidoreductase (EC 1.1.1.100), encoded by DV52_RS03545 or DV52_RS03015. MetaNetX MNXR27638.
- 6-methyl-3-hydroxy-octanoyl-ACP → 6-methyl-trans-oct-2-enoyl-ACP + H2O in the cytoplasm. 6-methyl-3-hydroxy-octanoyl-ACP hydro-lyase (EC 4.2.1.59), no gene assigned. MetaNetX MNXR27639.
- 6-methyl-trans-oct-2-enoyl-ACP + H+ + NADH → 6-methyl-octanoyl-ACP + NAD+ in the cytoplasm. 6-methyl-trans-oct-2-enoyl-ACPNAD+ oxidoreductase (A-specific) (EC 1.3.1.9), encoded by DV52_RS01850. MetaNetX MNXR27708.
- 6-methyl-octanoyl-ACP + H+ + Malonyl-[acyl-carrier protein] → 8-methyl-3-oxo-decanoyl-ACP + acyl carrier protein + CO2 in the cytoplasm. 6-methyl-octanoyl-ACPmalonyl-[acyl-carrier-protein] C-acyltransferase (decarboxylating) (EC 2.3.1.41), encoded by DV52_RS01885 and DV52_RS03535. MetaNetX MNXR47556.
- 8-methyl-3-oxo-decanoyl-ACP + H+ + NADPH ⇌ 8-methyl-3-hydroxy-decanoyl-ACP + NADP+ in the cytoplasm. 8-methyl-3-oxo-decanoyl-ACPNADP+ oxidoreductase (EC 1.1.1.100), encoded by DV52_RS03545 or DV52_RS03015. MetaNetX MNXR27642.
- 8-methyl-3-hydroxy-decanoyl-ACP → 8-methyl-trans-dec-2-enoyl-ACP + H2O in the cytoplasm. 8-methyl-3-hydroxy-decanoyl-ACP hydro-lyase (EC 4.2.1.59), no gene assigned. MetaNetX MNXR27643.
- 8-methyl-trans-dec-2-enoyl-ACP + H+ + NADH → 8-methyl-decanoyl-ACP + NAD+ in the cytoplasm. 8-methyl-trans-dec-2-enoyl-ACPNAD+ oxidoreductase (A-specific) (EC 1.3.1.9), encoded by DV52_RS01850. MetaNetX MNXR27709.
- 8-methyl-decanoyl-ACP + H+ + Malonyl-[acyl-carrier protein] → 10-methyl-3-oxo-dodecanoyl-ACP + acyl carrier protein + CO2 in the cytoplasm. 8-methyl-decanoyl-ACPmalonyl-[acyl-carrier-protein] C-acyltransferase (decarboxylating) (EC 2.3.1.41), encoded by DV52_RS01885 and DV52_RS03535. MetaNetX MNXR47557.
- 10-methyl-3-oxo-dodecanoyl-ACP + H+ + NADPH ⇌ 10-methyl-3-hydroxy-dodecanoyl-ACP + NADP+ in the cytoplasm. 10-methyl-3-oxo-dodecanoyl-ACPNADP+ oxidoreductase (EC 1.1.1.100), encoded by DV52_RS03545 or DV52_RS03015. MetaNetX MNXR27646.
- 10-methyl-3-hydroxy-dodecanoyl-ACP → 10-methyl-trans-dodec-2-enoyl-ACP + H2O in the cytoplasm. 10-methyl-3-hydroxy-dodecanoyl-ACP hydro-lyase (EC 4.2.1.59), no gene assigned. MetaNetX MNXR27647.
- 10-methyl-trans-dodec-2-enoyl-ACP + H+ + NADH → 10-methyl-dodecanoyl-ACP + NAD+ in the cytoplasm. 10-methyl-trans-dodec-2-enoyl-ACPNAD+ oxidoreductase (A-specific) (EC 1.3.1.9), encoded by DV52_RS01850. MetaNetX MNXR27710.
- 10-methyl-dodecanoyl-ACP + H+ + Malonyl-[acyl-carrier protein] → 12-methyl-3-oxo-tetra-decanoyl-ACP + acyl carrier protein + CO2 in the cytoplasm. 10-methyl-dodecanoyl-ACPmalonyl-[acyl-carrier-protein] C-acyltransferase (decarboxylating) (EC 2.3.1.41), encoded by DV52_RS01885 and DV52_RS03535. MetaNetX MNXR47558.
- 12-methyl-3-oxo-tetra-decanoyl-ACP + H+ + NADPH ⇌ 12-methyl-3-hydroxy-tetra-decanoyl-ACP + NADP+ in the cytoplasm. 12-methyl-3-oxo-tetra-decanoyl-ACPNADP+ oxidoreductase (EC 1.1.1.100), encoded by DV52_RS03015 or DV52_RS03545. MetaNetX MNXR27650.
- 12-methyl-3-hydroxy-tetra-decanoyl-ACP → 12-methyl-trans-tetra-dec-2-enoyl-ACP + H2O in the cytoplasm. 12-methyl-3-hydroxy-tetra-decanoyl-ACP hydro-lyase (EC 4.2.1.59), no gene assigned. MetaNetX MNXR27651.
- 12-methyl-trans-tetra-dec-2-enoyl-ACP + H+ + NADH → 12-methyl-tetra-decanoyl-ACP + NAD+ in the cytoplasm. 12-methyl-trans-tetra-dec-2-enoyl-ACPNAD+ oxidoreductase (A-specific) (EC 1.3.1.9), encoded by DV52_RS01850. MetaNetX MNXR27711.
- 12-methyl-tetra-decanoyl-ACP + H+ + Malonyl-[acyl-carrier protein] → 14-methyl-3-oxo-hexa-decanoyl-ACP + acyl carrier protein + CO2 in the cytoplasm. 12-methyl-tetra-decanoyl-ACPmalonyl-[acyl-carrier-protein] C-acyltransferase (decarboxylating) (EC 2.3.1.41), encoded by DV52_RS01885 and DV52_RS03535. MetaNetX MNXR47559.
- 14-methyl-3-oxo-hexa-decanoyl-ACP + H+ + NADPH ⇌ 14-methyl-3-hydroxy-hexa-decanoyl-ACP + NADP+ in the cytoplasm. 14-methyl-3-oxo-hexa-decanoyl-ACPNADP+ oxidoreductase (EC 1.1.1.100), encoded by DV52_RS03015 or DV52_RS03545. MetaNetX MNXR27654.
- 14-methyl-3-hydroxy-hexa-decanoyl-ACP → 14-methyl-trans-hexa-dec-2-enoyl-ACP + H2O in the cytoplasm. 14-methyl-3-hydroxy-hexa-decanoyl-ACP hydro-lyase (EC 4.2.1.59), no gene assigned. MetaNetX MNXR27655.
- 14-methyl-trans-hexa-dec-2-enoyl-ACP + H+ + NADH → 14-methyl-hexa-decanoyl-ACP + NAD+ in the cytoplasm. 14-methyl-trans-hexa-dec-2-enoyl-ACPNAD+ oxidoreductase (A-specific) (EC 1.3.1.9), encoded by DV52_RS01850. MetaNetX MNXR27712.
- 10-methyl-trans-undec-2-enoyl-ACP + H+ + NADH → 10-methyl-undecanoyl-ACP + NAD+ in the cytoplasm. 10-methyl-trans-undec-2-enoyl-ACPNAD+ oxidoreductase (A-specific) (EC 1.3.1.9), encoded by DV52_RS01850. MetaNetX MNXR27722.
- 10-methyl-undecanoyl-ACP + H+ + Malonyl-[acyl-carrier protein] → 12-methyl-3-oxo-tridecanoyl-ACP + acyl carrier protein + CO2 in the cytoplasm. 10-methyl-undecanoyl-ACPmalonyl-[acyl-carrier-protein] C-acyltransferase (decarboxylating) (EC 2.3.1.41), encoded by DV52_RS03535 and DV52_RS01885. MetaNetX MNXR47572.
- 12-methyl-3-oxo-tridecanoyl-ACP + H+ + NADPH ⇌ 12-methyl-3-hydroxy-tridecanoyl-ACP + NADP+ in the cytoplasm. 12-methyl-3-oxo-tridecanoyl-ACPNADP+ oxidoreductase (EC 1.1.1.100), encoded by DV52_RS03015 or DV52_RS03545. MetaNetX MNXR27700.
- 12-methyl-trans-tridec-2-enoyl-ACP + H+ + NADH → 12-methyl-tridecanoyl-ACP + NAD+ in the cytoplasm. 12-methyl-trans-tridec-2-enoyl-ACPNAD+ oxidoreductase (A-specific) (EC 1.3.1.9), encoded by DV52_RS01850. MetaNetX MNXR27723.
- 12-methyl-tridecanoyl-ACP + H+ + Malonyl-[acyl-carrier protein] → 14-methyl-3-oxo-pentadecanoyl-ACP + acyl carrier protein + CO2 in the cytoplasm. 12-methyl-tridecanoyl-ACPmalonyl-[acyl-carrier-protein] C-acyltransferase (decarboxylating) (EC 2.3.1.41), encoded by DV52_RS01885 and DV52_RS03535. MetaNetX MNXR47573.
- 14-methyl-3-oxo-pentadecanoyl-ACP + H+ + NADPH ⇌ 14-methyl-3-hydroxy-pentadecanoyl-ACP + NADP+ in the cytoplasm. 14-methyl-3-oxo-pentadecanoyl-ACPNADP+ oxidoreductase (EC 1.1.1.100), encoded by DV52_RS03015 or DV52_RS03545. MetaNetX MNXR27704.
- 14-methyl-trans-pentadec-2-enoyl-ACP + H+ + NADH → 14-methyl-pentadecanoyl-ACP + NAD+ in the cytoplasm. 14-methyl-trans-pentadec-2-enoyl-ACPNAD+ oxidoreductase (A-specific) (EC 1.3.1.9), encoded by DV52_RS01850. MetaNetX MNXR27724.
- 4-methyl-trans-pent-2-enoyl-ACP + H+ + NADH → 4-methyl-pentanoyl-ACP + NAD+ in the cytoplasm. 4-methyl-trans-pent-2-enoyl-ACPNAD+ oxidoreductase (A-specific) (EC 1.3.1.9), encoded by DV52_RS01850. MetaNetX MNXR27719.
- 4-methyl-pentanoyl-ACP + H+ + Malonyl-[acyl-carrier protein] → 6-methyl-3-oxo-heptanoyl-ACP + acyl carrier protein + CO2 in the cytoplasm. 4-methyl-pentanoyl-ACPmalonyl-[acyl-carrier-protein] C-acyltransferase (decarboxylating) (EC 2.3.1.41), encoded by DV52_RS03535 and DV52_RS01885. MetaNetX MNXR47569.
- 6-methyl-3-oxo-heptanoyl-ACP + H+ + NADPH ⇌ 6-methyl-3-hydroxy-heptanoyl-ACP + NADP+ in the cytoplasm. 6-methyl-3-oxo-heptanoyl-ACPNADP+ oxidoreductase (EC 1.1.1.100), encoded by DV52_RS03545 or DV52_RS03015. MetaNetX MNXR27688.
- 6-methyl-trans-hept-2-enoyl-ACP + H+ + NADH → 6-methyl-heptanoyl-ACP + NAD+ in the cytoplasm. 6-methyl-trans-hept-2-enoyl-ACPNAD+ oxidoreductase (A-specific) (EC 1.3.1.9), encoded by DV52_RS01850. MetaNetX MNXR27720.
- 6-methyl-heptanoyl-ACP + H+ + Malonyl-[acyl-carrier protein] → 8-methyl-3-oxo-nonanoyl-ACP + acyl carrier protein + CO2 in the cytoplasm. 6-methyl-heptanoyl-ACPmalonyl-[acyl-carrier-protein] C-acyltransferase (decarboxylating) (EC 2.3.1.41), encoded by DV52_RS01885 and DV52_RS03535. MetaNetX MNXR47570.
- 8-methyl-3-oxo-nonanoyl-ACP + H+ + NADPH ⇌ 8-methyl-3-hydroxy-nonanoyl-ACP + NADP+ in the cytoplasm. 8-methyl-3-oxo-nonanoyl-ACPNADP+ oxidoreductase (EC 1.1.1.100), encoded by DV52_RS03015 or DV52_RS03545. MetaNetX MNXR27692.
- 8-methyl-trans-non-2-enoyl-ACP + H+ + NADH → 8-methyl-nonanoyl-ACP + NAD+ in the cytoplasm. 8-methyl-trans-non-2-enoyl-ACPNAD+ oxidoreductase (A-specific) (EC 1.3.1.9), encoded by DV52_RS01850. MetaNetX MNXR27721.
- 8-methyl-nonanoyl-ACP + H+ + Malonyl-[acyl-carrier protein] → 10-methyl-3-oxo-undecanoyl-ACP + acyl carrier protein + CO2 in the cytoplasm. 8-methyl-nonanoyl-ACPmalonyl-[acyl-carrier-protein] C-acyltransferase (decarboxylating) (EC 2.3.1.41), encoded by DV52_RS01885 and DV52_RS03535. MetaNetX MNXR47571.
- 10-methyl-3-oxo-undecanoyl-ACP + H+ + NADPH ⇌ 10-methyl-3-hydroxy-undecanoyl-ACP + NADP+ in the cytoplasm. 10-methyl-3-oxo-undecanoyl-ACPNADP+ oxidoreductase (EC 1.1.1.100), encoded by DV52_RS03015 or DV52_RS03545. MetaNetX MNXR27696.
- Acetyl-ACP + H+ + Malonyl-[acyl-carrier protein] → acyl carrier protein + Acetoacetyl-ACP + CO2 in the cytoplasm. beta-ketoacyl-ACP synthase (EC 2.3.1.41), encoded by DV52_RS03535 and DV52_RS01885. MetaNetX MNXR83172.
- Acetoacetyl-ACP + H+ + NADPH ⇌ (3R)-3-Hydroxyacyl-[acyl-carrier protein] + NADP+ in the cytoplasm. 3-oxoacyl-[acyl-carrier-protein] reductase (n-C4:0) (EC 1.1.1.100), encoded by DV52_RS03015 or DV52_RS03545 or WP_001160858.1. MetaNetX MNXR74285.
- (3R)-3-Hydroxyacyl-[acyl-carrier protein] → But-2-enoyl-[acyl-carrier protein] + H2O in the cytoplasm. 3-hydroxyacyl-[acyl-carrier-protein] dehydratase (n-C4:0) (EC 4.2.1.59), no gene assigned. MetaNetX MNXR71008.
- But-2-enoyl-[acyl-carrier protein] + H+ + NADH → Butyryl-ACP (n-C4:0ACP) + NAD+ in the cytoplasm. enoyl-[acyl-carrier-protein] reductase (NADH) (n-C4:0) (EC 1.3.1.9), encoded by DV52_RS01850.
- Butyryl-ACP (n-C4:0ACP) + H+ + Malonyl-[acyl-carrier protein] → 3-Oxohexanoyl-[acyl-carrier protein] + acyl carrier protein + CO2 in the cytoplasm. 3-oxoacyl-[acyl-carrier-protein] synthase (n-C6:0) (EC 2.3.1.41), encoded by DV52_RS01885 and DV52_RS03535. MetaNetX MNXR81385.
- 3-Oxohexanoyl-[acyl-carrier protein] + H+ + NADPH ⇌ (R)-3-Hydroxyhexanoyl-[acyl-carrier protein] + NADP+ in the cytoplasm. 3-oxoacyl-[acyl-carrier-protein] reductase (n-C6:0) (EC 1.1.1.100), encoded by DV52_RS03545 or DV52_RS03015 or WP_001160858.1. MetaNetX MNXR68190.
- (R)-3-Hydroxyhexanoyl-[acyl-carrier protein] → H2O + trans-Hex-2-enoyl-[acyl-carrier protein] in the cytoplasm. 3-hydroxyacyl-[acyl-carrier-protein] dehydratase (n-C6:0) (EC 4.2.1.59), no gene assigned. MetaNetX MNXR68177.
- H+ + NADH + trans-Hex-2-enoyl-[acyl-carrier protein] → Hexanoyl-ACP (n-C6:0ACP) + NAD+ in the cytoplasm. enoyl-[acyl-carrier-protein] reductase (NADH) (n-C6:0) (EC 1.3.1.9), encoded by DV52_RS01850. MetaNetX MNXR68780.
- H+ + Hexanoyl-ACP (n-C6:0ACP) + Malonyl-[acyl-carrier protein] → 3-Oxooctanoyl-[acyl-carrier protein] + acyl carrier protein + CO2 in the cytoplasm. 3-oxoacyl-[acyl-carrier-protein] synthase (n-C8:0) (EC 2.3.1.41), encoded by DV52_RS01885 and DV52_RS03535. MetaNetX MNXR81386.
- 3-Oxooctanoyl-[acyl-carrier protein] + H+ + NADPH ⇌ (R)-3-Hydroxyoctanoyl-[acyl-carrier protein] + NADP+ in the cytoplasm. 3-oxoacyl-[acyl-carrier-protein] reductase (n-C8:0) (EC 1.1.1.100), encoded by DV52_RS03545 or DV52_RS03015 or WP_001160858.1. MetaNetX MNXR68191.
- (R)-3-Hydroxyoctanoyl-[acyl-carrier protein] → H2O + trans-Oct-2-enoyl-[acyl-carrier protein] in the cytoplasm. 3-hydroxyacyl-[acyl-carrier-protein] dehydratase (n-C8:0) (EC 4.2.1.59), no gene assigned. MetaNetX MNXR68178.
- H+ + NADH + trans-Oct-2-enoyl-[acyl-carrier protein] → NAD+ + Octanoyl-ACP (n-C8:0ACP) in the cytoplasm. enoyl-[acyl-carrier-protein] reductase (NADH) (n-C8:0) (EC 1.3.1.9), encoded by DV52_RS01850. MetaNetX MNXR68782.
- H+ + Malonyl-[acyl-carrier protein] + Octanoyl-ACP (n-C8:0ACP) → 3-Oxodecanoyl-[acyl-carrier protein] + acyl carrier protein + CO2 in the cytoplasm. 3-oxoacyl-[acyl-carrier-protein] synthase (n-C10:0) (EC 2.3.1.41), encoded by DV52_RS01885 and DV52_RS03535. MetaNetX MNXR81380.
- 3-Oxodecanoyl-[acyl-carrier protein] + H+ + NADPH ⇌ (R)-3-Hydroxydecanoyl-[acyl-carrier protein] + NADP+ in the cytoplasm. 3-oxoacyl-[acyl-carrier-protein] reductase (n-C10:0) (EC 1.1.1.100), encoded by DV52_RS03015 or DV52_RS03545 or WP_001160858.1. MetaNetX MNXR68183.
- (R)-3-Hydroxydecanoyl-[acyl-carrier protein] → H2O + trans-Dec-2-enoyl-[acyl-carrier protein] in the cytoplasm. 3-hydroxyacyl-[acyl-carrier-protein] dehydratase (n-C10:0) (EC 4.2.1.59), no gene assigned. MetaNetX MNXR68167.
- H+ + NADH + trans-Dec-2-enoyl-[acyl-carrier protein] → Decanoyl-ACP (n-C10:0ACP) + NAD+ in the cytoplasm. enoyl-[acyl-carrier-protein] reductase (NADH) (n-C10:0) (EC 1.3.1.9), encoded by DV52_RS01850. MetaNetX MNXR68768.
- Decanoyl-ACP (n-C10:0ACP) + H+ + Malonyl-[acyl-carrier protein] → 3-Oxododecanoyl-[acyl-carrier protein] + acyl carrier protein + CO2 in the cytoplasm. 3-oxoacyl-[acyl-carrier-protein] synthase (n-C12:0) (EC 2.3.1.41), encoded by DV52_RS01885 and DV52_RS03535. MetaNetX MNXR81381.
- 3-Oxododecanoyl-[acyl-carrier protein] + H+ + NADPH ⇌ (R)-3-Hydroxydodecanoyl-[acyl-carrier protein] + NADP+ in the cytoplasm. 3-oxoacyl-[acyl-carrier-protein] reductase (n-C12:0) (EC 1.1.1.100), encoded by DV52_RS03015 or DV52_RS03545 or WP_001160858.1. MetaNetX MNXR68184.
- (R)-3-Hydroxydodecanoyl-[acyl-carrier protein] → H2O + trans-Dodec-2-enoyl-[acyl-carrier protein] in the cytoplasm. 3-hydroxyacyl-[acyl-carrier-protein] dehydratase (n-C12:0) (EC 4.2.1.59), no gene assigned. MetaNetX MNXR68168.
- H+ + NADH + trans-Dodec-2-enoyl-[acyl-carrier protein] → Dodecanoyl-ACP (n-C12:0ACP) + NAD+ in the cytoplasm. enoyl-[acyl-carrier-protein] reductase (NADH) (n-C12:0) (EC 1.3.1.9), encoded by DV52_RS01850. MetaNetX MNXR68770.
- Dodecanoyl-ACP (n-C12:0ACP) + H+ + Malonyl-[acyl-carrier protein] → 3-Oxotetradecanoyl-[acyl-carrier protein] + acyl carrier protein + CO2 in the cytoplasm. 3-oxoacyl-[acyl-carrier-protein] synthase (n-C14:0) (EC 2.3.1.41), encoded by DV52_RS01885 and DV52_RS03535. MetaNetX MNXR81382.
- 3-Oxotetradecanoyl-[acyl-carrier protein] + H+ + NADPH ⇌ (R)-3-Hydroxytetradecanoyl-[acyl-carrier protein] + NADP+ in the cytoplasm. 3-oxoacyl-[acyl-carrier-protein] reductase (n-C14:0) (EC 1.1.1.100), encoded by DV52_RS03015 or DV52_RS03545 or WP_001160858.1. MetaNetX MNXR68185.
- (R)-3-Hydroxytetradecanoyl-[acyl-carrier protein] → H2O + trans-Tetradec-2-enoyl-[acyl-carrier protein] in the cytoplasm. 3-hydroxyacyl-[acyl-carrier-protein] dehydratase (n-C14:0) (EC 4.2.1.59), no gene assigned. MetaNetX MNXR68170.
- H+ + NADH + trans-Tetradec-2-enoyl-[acyl-carrier protein] → Myristoyl-ACP (n-C14:0ACP) + NAD+ in the cytoplasm. enoyl-[acyl-carrier-protein] reductase (NADH) (n-C14:0) (EC 1.3.1.9), encoded by DV52_RS01850. MetaNetX MNXR68773.
- H+ + Malonyl-[acyl-carrier protein] + Myristoyl-ACP (n-C14:0ACP) → 3-Oxohexadecanoyl-[acyl-carrier protein] + acyl carrier protein + CO2 in the cytoplasm. 3-oxoacyl-[acyl-carrier-protein] synthase (n-C16:0) (EC 2.3.1.41), encoded by DV52_RS01885 and DV52_RS03535. MetaNetX MNXR81383.
- 3-Oxohexadecanoyl-[acyl-carrier protein] + H+ + NADPH ⇌ R-3-hydroxypalmitoyl-[acyl-carrier protein] + NADP+ in the cytoplasm. 3-oxoacyl-[acyl-carrier-protein] reductase (n-C16:0) (EC 1.1.1.100), encoded by DV52_RS03015 or DV52_RS03545 or WP_001160858.1. MetaNetX MNXR68186.
- R-3-hydroxypalmitoyl-[acyl-carrier protein] → H2O + trans-Hexadec-2-enoyl-[acyl-carrier protein] in the cytoplasm. 3-hydroxyacyl-[acyl-carrier-protein] dehydratase (n-C16:0) (EC 4.2.1.59), no gene assigned. MetaNetX MNXR68172.
- H+ + NADH + trans-Hexadec-2-enoyl-[acyl-carrier protein] → NAD+ + Palmitoyl-ACP (n-C16:0ACP) in the cytoplasm. enoyl-[acyl-carrier-protein] reductase (NADH) (n-C16:0) (EC 1.3.1.9), encoded by DV52_RS01850. MetaNetX MNXR74372.
- H+ + Malonyl-[acyl-carrier protein] + Palmitoyl-ACP (n-C16:0ACP) → 3-Oxooctadecanoyl-[acyl-carrier protein] + acyl carrier protein + CO2 in the cytoplasm. 3-oxoacyl-[acyl-carrier-protein] synthase (n-C18:0) (EC 2.3.1.41), encoded by DV52_RS01885 and DV52_RS03535. MetaNetX MNXR79893.
- 3-Oxooctadecanoyl-[acyl-carrier protein] + H+ + NADPH ⇌ (R)-3-Hydroxyoctadecanoyl-[acyl-carrier protein] + NADP+ in the cytoplasm. 3-oxoacyl-[acyl-carrier-protein] reductase (n-C18:0) (EC 1.1.1.100), encoded by DV52_RS03015 or DV52_RS03545. MetaNetX MNXR27735.
- (R)-3-Hydroxyoctadecanoyl-[acyl-carrier protein] → H2O + trans-octadec-2-enoyl-[acyl-carrier protein] in the cytoplasm. 3-hydroxyacyl-[acyl-carrier-protein] dehydratase (n-C18:0) (EC 4.2.1.59), no gene assigned. MetaNetX MNXR27736.
- H+ + NADH + trans-octadec-2-enoyl-[acyl-carrier protein] → NAD+ + Octadecanoyl-ACP (n-C18:0ACP) in the cytoplasm. enoyl-[acyl-carrier-protein] reductase (NADH) (n-C18:0) (EC 1.3.1.9), encoded by DV52_RS01850. MetaNetX MNXR27738.
- 3-Oxostearoyl-ACP + H+ + NADPH → 3-Hydroxystearoyl-ACP + NADP+ in the cytoplasm. Fatty Acid Synthase Polyunsaturated Fatty Acid Biosynthesis (EC 2.3.1.85), encoded by WP_001160858.1. MetaNetX MNXR68187.